One subsystem of output_orthofinder_from_HS (PaulineGHG/aucomana), a genome-scale metabolic model of an organism or community that the file does not name: 3 reactions and 3 genes.

reaction | equation | compartment | EC | gene rule | PMID
glucose-6-phosphate 1-dehydrogenase | D-glucopyranose 6-phosphate + NADP+ -> 6-phospho D-glucono-1,5-lactone + NADPH + H+ | cytosol | - | EC042_2019 | -
6-phosphogluconolactonase | 6-phospho D-glucono-1,5-lactone + H2O -> H+ + D-gluconate 6-phosphate | cytosol | - | EC042_0786 | -
glucose-6-phosphate isomerase | D-glucopyranose 6-phosphate <-> β-D-fructofuranose 6-phosphate | cytosol | - | EC042_4395 | -

Subsystem: formaldehyde oxidation I